phaeogem Ectocarpus sp6 SP: inosine-5'-phosphate biosynthesis III
Organism: Ectocarpus
3 reactions and 6 genes.

- IMP + H2O <=> 5-formamido-1-(5-phospho-D-ribosyl)-imidazole-4-carboxamide in the cytosol. IMP 1,2-hydrolase (decyclizing), encoded by Ecto_sp6_S_contig76_16657_1.
- ATP + 5-amino-1-(5-phospho-D-ribosyl)imidazole-4-carboxylate + L-aspartate => H+ + ADP + phosphate + 5'-phosphoribosyl-4-(N-succinocarboxamide)-5-aminoimidazole in the cytosol. 1-(5-Phosphoribosyl)-5-amino-4-carboxyimidazole:L-aspartate ligase, encoded by (Ecto_sp6_S_contig25_7755_1) or (Ecto_sp6_S_contig102_866_1).
- 5'-phosphoribosyl-4-(N-succinocarboxamide)-5-aminoimidazole => fumarate + 5-amino-1-(5-phospho-D-ribosyl)imidazole-4-carboxamide in the cytosol. 1-(5'-Phosphoribosyl)-5-amino-4-(N-succinocarboxamide)-imidazole, encoded by (Ecto_sp6_S_contig129_2601_1) or (Ecto_sp6_S_contig100_738_1) or (Ecto_sp6_S_contig100_740_1).

Genes: Ecto_sp6_S_contig129_2601_1, Ecto_sp6_S_contig100_738_1, Ecto_sp6_S_contig100_740_1, Ecto_sp6_S_contig76_16657_1, Ecto_sp6_S_contig25_7755_1, Ecto_sp6_S_contig102_866_1